superpathway of phospholipid biosynthesis I (bacteria) in an organism or community that the file does not name
Subsystem of Muricauda_eckloniae (AuReMe/HoloInteract), a genome-scale metabolic model of an organism or community that the file does not name. It holds 4 reactions and 4 genes.
The model file names no subsystems; reactions are grouped by the subsystem or pathway that their identifiers have in BiGG, VMH, KEGG or MetaCyc, so a group may be only a fragment of its pathway.

- CTP + a phosphatidate + H+ ⇌ a CDP-diacylglycerol + diphosphate in the cytosol. CDP diglyceride pyrophosphorylase, encoded by BSI__Clin_U_DA1__k141_33122_44.
- a CDP-diacylglycerol + L-serine ⇌ CMP + a phosphatidylserine + H+ in the cytosol. CDP-diacylglycerol-L-serine O-phosphatidyltransferase, encoded by BSI__Clin_U_DA1__k141_137024_175.
- a phosphatidylserine + H+ ⇌ a phosphatidylethanolamine + CO2 in the cytosol. PS decarboxylase, encoded by BSI__Clin_U_DA1__k141_33122_43.
- glycerone phosphate + NAD(P)H + H+ → sn-glycerol 3-phosphate + NAD(P)+ in the cytosol. sn-Glycerol-3-phosphate:NAD+ 2-oxidoreductase, encoded by BSI__Clin_U_DA1__k141_119494_94.